Lactobacillus plantarum ZJ316 (Tjmoutinho/Lactobacillus): Cysteine and methionine metabolism
Organism: Lactiplantibacillus plantarum ZJ316
16 reactions and 17 genes.
The model file names no subsystems; reactions are grouped by the subsystem or pathway that their identifiers have in BiGG, VMH, KEGG or MetaCyc, so a group may be only a fragment of its pathway.

reaction | equation | compartment | EC | gene rule | PMID
acetyl-CoA:L-serine O-acetyltransferase | Acetyl-CoA + L-Serine → CoA + O-Acetyl-L-serine | cytosol | 2.3.1.30 | 1284663_._3_._peg_._452 | -
Methylthioadenosine methylthioribohydrolase | H2O + 5-Methylthioadenosine ⇌ Adenine + 5-Methylthio-D-ribose | cytosol | 3.2.2.16, 3.2.2.9 | 1284663_._3_._peg_._2144 and 1284663_._3_._peg_._2144 | -
S-Adenosyl-L-homocysteine homocysteinylribohydrolase | H2O + S-Adenosyl-homocysteine ⇌ Adenine + S-Ribosylhomocysteine | cytosol | 3.2.2.9 | 1284663_._3_._peg_._2144 and 1284663_._3_._peg_._2144 | -
L-Cysteine hydrogen-sulfide-lyase (deaminating; pyruvate-forming) | H2O + L-Cysteine → NH3 + Pyruvate + H+ + H2S | cytosol | 4.1.99.1, 4.4.1.1, 4.4.1.28 | 1284663_._3_._peg_._453 | -
O4-succinyl-L-homoserine:hydrogen sulfide S-(3-amino-3-carboxypropyl)transferase | H2S + O-Succinyl-L-homoserine → Succinate + Homocysteine | cytosol | 2.5.1.-, 2.5.1.48 | 1284663_._3_._peg_._2431 | -
S-Adenosyl-L-methionine:L-homocysteine S-methyltransferase | S-Adenosyl-L-methionine + Homocysteine → S-Adenosyl-homocysteine + L-Methionine + H+ | cytosol | 2.1.1.10 | 1284663_._3_._peg_._1297 | -
5-Methyltetrahydropteroyltri-L-glutamate:L-homocysteine S-methyltransferase | Homocysteine + 5-Methyltetrahydropteroyltri-L-glutamate ⇌ L-Methionine + Tetrahydropteroyltri-L-glutamate | cytosol | 2.1.1.14 | 1284663_._3_._peg_._1405 or 1284663_._3_._peg_._1812 | -
ATP:L-methionine S-adenosyltransferase | H2O + ATP + L-Methionine → Phosphate + PPi + S-Adenosyl-L-methionine + H+ | cytosol | 2.5.1.6 | 1284663_._3_._peg_._1301 | -
2-keto-4-methylthiobutyrate transamination | L-Glutamate + 4-methylthio 2-oxobutyrate ⇌ 2-Oxoglutarate + L-Methionine | cytosol | 2.6.1.5, 2.6.1.57 | 1284663_._3_._peg_._530 | -
O-acetyl-L-homoserine:hydrogen sulfide S-(3-amino-3-carboxypropyl)transferase | H2S + O-Acetyl-L-homoserine → Acetate + Homocysteine | cytosol | 2.5.1.49, 4.2.99.10 | 1284663_._3_._peg_._2431 | -
O-Acetyl-L-homoserine succinate-lyase (adding cysteine) | L-Cysteine + O-Acetyl-L-homoserine ⇌ Acetate + H+ + Cystathionine | cytosol | 2.5.1.48 | 1284663_._3_._peg_._2503 | -
Acetyl-CoA:L-homoserine O-acetyltransferase | Acetyl-CoA + L-Homoserine → CoA + O-Acetyl-L-homoserine | cytosol | 2.3.1.31 | 1284663_._3_._peg_._665 | -
O-acetyl-L-homoserine acetate-lyase (L-homocysteine forming) | H2S2O3 + O-Acetyl-L-homoserine + trdrd → Acetate + H+ + Sulfite + Homocysteine + trdox | cytosol | - | 1284663_._3_._peg_._2431 | -
3-Mercaptolactate:NAD+ oxidoreductase | NAD + 3-Mercaptolactate ⇌ NADH + H+ + Mercaptopyruvate | cytosol | 1.1.1.27 | 1284663_._3_._peg_._1118 or 1284663_._3_._peg_._1253 or 1284663_._3_._peg_._2293 or 1284663_._3_._peg_._539 or 1284663_._3_._peg_._672 | -
Succinyl-CoA:L-homoserine O-succinyltransferase | Succinyl-CoA + L-Homoserine → CoA + O-Succinyl-L-homoserine | cytosol | 2.3.1.46 | 1284663_._3_._peg_._2432 | -
O-Succinyl-L-homoserine succinate-lyase (deaminating; 2-oxobutanoate-forming) | H2O + O-Succinyl-L-homoserine → NH3 + Succinate + H+ + 2-Oxobutyrate | cytosol | 2.5.1.48, 4.3.1.- | 1284663_._3_._peg_._2503 | -

Genes: 1284663_._3_._peg_._452, 1284663_._3_._peg_._2144, 1284663_._3_._peg_._1297, 1284663_._3_._peg_._2431, 1284663_._3_._peg_._1405, 1284663_._3_._peg_._1812, 1284663_._3_._peg_._453, 1284663_._3_._peg_._1301, 1284663_._3_._peg_._2503, 1284663_._3_._peg_._665, 1284663_._3_._peg_._1118, 1284663_._3_._peg_._1253, 1284663_._3_._peg_._2293, 1284663_._3_._peg_._539, 1284663_._3_._peg_._672, 1284663_._3_._peg_._530, 1284663_._3_._peg_._2432